# Amino Sugar and Nucleotide Sugar Metabolism III (SMP0430700)

Organism: Dialister invisus DSM 15470
Category: Metabolite Pathway / Metabolic
Propagated by homology from SMP0000914

## Summary
The synthesis of amino sugars and nucleotide sugars starts with the phosphorylation of N-Acetylmuramic acid (MurNac) through its transport from the periplasmic space to the cytoplasm. Once in the cytoplasm, MurNac and water undergo a reversible reaction catalyzed by N-acetylmuramic acid 6-phosphate etherase, producing a D-lactic acid and N-Acetyl-D-Glucosamine 6-phosphate. This latter compound can also be introduced into the cytoplasm through a phosphorylating PTS permase in the inner membrane that allows for the transport of N-Acetyl-D-glucosamine from the periplasmic space. N-Acetyl-D-Glucosamine 6-phosphate can also be obtained from chitin dependent reactions. Chitin is hydrated through a bifunctional chitinase to produce chitobiose. This in turn gets hydrated by a beta-hexosaminidase to produce N-acetyl-D-glucosamine. The latter undergoes an atp dependent phosphorylation leading to the production of N-Acetyl-D-Glucosamine 6-phosphate. N-Acetyl-D-Glucosamine 6-phosphate is then be deacetylated in order to produce Glucosamine 6-phosphate through a N-acetylglucosamine-6-phosphate deacetylase. This compound can either be isomerized or deaminated into Beta-D-fructofuranose 6-phosphate through a glucosamine-fructose-6-phosphate aminotransferase and a glucosamine-6-phosphate deaminase respectively. Glucosamine 6-phosphate undergoes a reversible reaction to glucosamine 1 phosphate through a phosphoglucosamine mutase. This compound is then acetylated through a bifunctional protein glmU to produce a N-Acetyl glucosamine 1-phosphate. N-Acetyl glucosamine 1-phosphate enters the nucleotide sugar synthesis by reacting with UTP and hydrogen ion through a bifunctional protein glmU releasing pyrophosphate and a Uridine diphosphate-N-acetylglucosamine.This compound can either be isomerized into a UDP-N-acetyl-D-mannosamine or undergo a reaction with phosphoenolpyruvic acid through UDP-N-acetylglucosamine 1-carboxyvinyltransferase releasing a phosphate and a UDP-N-Acetyl-alpha-D-glucosamine-enolpyruvate. UDP-N-acetyl-D-mannosamine undergoes a NAD dependent dehydrogenation through a UDP-N-acetyl-D-mannosamine dehydrogenase, releasing NADH, a hydrogen ion and a UDP-N-Acetyl-alpha-D-mannosaminuronate, This compound is then used in the production of enterobacterial common antigens. UDP-N-Acetyl-alpha-D-glucosamine-enolpyruvate is reduced through a NADPH dependent UDP-N-acetylenolpyruvoylglucosamine reductase, releasing a NADP and a UDP-N-acetyl-alpha-D-muramate. This compound is involved in the D-glutamine and D-glutamate metabolism.